Smeli (Unsaif/metabolic_modelling_advancements), a genome-scale metabolic model of Sinorhizobium meliloti 1021: subsystems with one or two reactions
The model file names no subsystems; reactions are grouped by the subsystem or pathway that their identifiers have in BiGG, VMH, KEGG or MetaCyc, so a group may be only a fragment of its pathway.

- CoA + 3-Oxoadipyl-CoA → Acetyl-CoA + Succinyl-CoA in the cytosol. 3-oxoadipyl-CoA thiolase (EC 2.3.1.174), encoded by NP_387368.1 or NP_438041.1.
Subsystem: Benzoate degradation

- 4-Aminobutanal + H2O + NADP+ → 4-Aminobutanoate + 2 H+ + NADPH in the cytosol. 4-Aminobutyraldehyde:NAD+ oxidoreductase (EC 1.2.1.3), encoded by NP_386457.1.
Subsystem: Urea cycle and metabolism of amino groups

- Acetyl phosphate + H2O → Acetate + H+ + Phosphate in the cytosol. Acylphosphatase (2) (EC 3.6.1.7), encoded by NP_438042.1.
Subsystem: Pyruvate Met

- AMP + Inorganic triphosphate ⇌ ADP + Diphosphate in the cytosol. Adenylate kinase (Inorganic triphosphate) (EC 2.7.4.3), encoded by NP_385483.2.
- ATP + Ammonium + UTP → ADP + CTP + 2 H+ + Phosphate in the cytosol. CTP synthase  NH3 (EC 6.3.4.2), encoded by NP_385546.1.
Subsystem: Nucleotide Metabolism

- 5-amino-1-(5-phospho-D-ribosyl)imidazole + H2O → 4-Amino-5-hydroxymethyl-2-methylpyrimidine + Glycolaldehyde + 0.5 O2 + Phosphate in the cytosol. 4 amino 5 hydroxymethyl 2 methylpyrimidine synthetase, encoded by NP_438067.1.
Subsystem: Coenzymes and prosthetic groups

- 5-amino-1-(5-phospho-D-ribosyl)imidazole + ATP + CO2 + H2O → 5-amino-1-(5-phospho-D-ribosyl)imidazole-4-carboxylate + ADP + 2 H+ + Phosphate in the cytosol. Phosphoribosylaminoimidazole carboxylase  ATP dependent, encoded by NP_386891.1 and NP_386892.1.
Subsystem: Purine metabolism (De novo)

- 5-amino-1-(5-phospho-D-ribosyl)imidazole + CO2 ⇌ 5-amino-1-(5-phospho-D-ribosyl)imidazole-4-carboxylate + H+ in the cytosol. Phosphoribosylaminoimidazole carboxylase (EC 4.1.1.21), encoded by NP_386891.1 and NP_386892.1.
Subsystem: IMP Biosynthesis

- 2-Oxoglutarate + D-Alanine ⇌ D-Glutamate + Pyruvate in the cytosol. D-alanine transaminase (EC 2.6.1.21), encoded by NP_385569.1.
Subsystem: Stickland Reaction

- Hydrogen peroxide + Methanol → Formaldehyde + 2 H2O in the cytosol. Peroxidase (multiple substrates) (EC 1.11.1.7), encoded by NP_436532.1.
- Formaldehyde + H2O + NAD+ → Formate + 2 H+ + NADH in the cytosol. Aldehyde dehydrogenase  formaldehyde  NAD (EC 1.2.1.46), encoded by NP_386798.1 or NP_436440.1.
Subsystem: Redox Metabolism

- Allantoin [extracellular space] + H+ [extracellular space] ⇌ Allantoin [cytosol] + H+ [cytosol]. Allantoin transport in via proton symport, encoded by NP_384889.1.
- Guanosine + H2O → Guanine + D-Ribose in the cytosol. Gnnuc (EC 3.2.2.8), encoded by NP_384521.1.
Subsystem: Purine metabolism

- Betaine aldehyde + H2O + NAD+ → Glycine betaine + 2 H+ + NADH in the cytosol. Betaine-aldehyde dehydrogenase (EC 1.2.1.8), encoded by NP_385054.1 or NP_387408.1 or NP_436440.1.
- Glycine + H+ + Lipoylprotein → CO2 + S Aminomethyldihydrolipoylprotein in the cytosol. Glycine-cleavage complex (EC 1.4.4.2), no gene assigned.
Subsystem: Glycine, serine and threonine metabolism

- Betaine aldehyde + H2O + NADP+ → Glycine betaine + 2 H+ + NADPH in the cytosol. Betaine-aldehyde dehydrogenase (EC 1.2.1.8), encoded by NP_385054.1 or NP_387408.1.
- H2O + Choline sulfate → Choline + H+ + Sulfate in the cytosol. CHOLINE-SULFATASE-RXN (EC 3.1.6.6), encoded by NP_385055.1.
Subsystem: Alternate Carbon and Nitrogen source, Amines and Polyamines Metabolism

- Phosphate + Cellobiose ⇌ D-Glucose 1-phosphate + D-Glucose in the cytosol. Cellobiose phosphorylase (EC 2.4.1.20), encoded by NP_387392.1.
Subsystem: Cellulose Metabolism

- Choline + FAD → Betaine aldehyde + FADH2 in the cytosol. Choline dehydrogenase  FAD dependent (EC 1.1.99.1), encoded by NP_386317.1.
Subsystem: Other function

- ATP [cytosol] + H2O [cytosol] + Choline sulfate [periplasm] → ADP [cytosol] + H+ [cytosol] + Phosphate [cytosol] + Choline sulfate [cytosol]. Choline sulfate ABC transporter, encoded by (NP_436044.1 and NP_436045.1 and NP_436046.1) or (NP_436044.1 and NP_436046.1 and NP_436047.1).
- ATP [cytosol] + H2O [cytosol] + Urea [periplasm] → ADP [cytosol] + H+ [cytosol] + Phosphate [cytosol] + Urea [cytosol]. Urea transport via ABC system (periplasm), encoded by NP_438053.1 and NP_438054.1 and NP_438055.1 and NP_438056.1 and NP_438057.1.
Subsystem: Transport, ABC system

- Dihydroneopterin → Glycolaldehyde + 2 Amino 4 hydroxy 6 hydroxymethyl 7 8 dihydropteridine in the cytosol. Dihydroneopterin aldolase, encoded by NP_385915.1.
Subsystem: Folate biosynthesis

- CoA + 2 H2O + 1,2-Dihydroxy-1,2-dihydrophenylacetyl-CoA → (3S)-3-Hydroxyadipyl-CoA + Acetyl-CoA + H+ + H2 in the cytosol. 1,2-Dihydroxy-1,2-dihydrophenylacetyl-CoA Hydratase/Isomerase/Ketothiolase complex, encoded by NP_438041.1 and NP_438092.1 and NP_438094.3.
Subsystem: Phenylacetyl-CoA pathway

- GTP + 3 H2O → Formate + 2 H+ + Diphosphate + 2 5 Diamino 6 hydroxy 4 5 phosphoribosylamino pyrimidine in the cytosol. GTP cyclohydrolase II, encoded by NP_385008.1.
- H+ + H2O + 2 5 Diamino 6 hydroxy 4 5 phosphoribosylamino pyrimidine → 5-Amino-6-(5'-phosphoribosylamino)uracil + Ammonium in the cytosol. Diaminohydroxyphosphoribosylaminopyrimidine deaminase, no gene assigned.
Subsystem: Riboflavin metabolism

- 3 H+ + Malonyl-CoA + 2 NADPH + Octadecanoate (n-C18:0) → CO2 + CoA + H2O + 2 NADP+ + Arachidic acid in the cytosol. FAS200, no gene assigned.
Subsystem: Fatty Acid Metabolism

- Formate + NAD+ → CO2 + NADH in the cytosol. Formate dehydrogenase (EC 1.2.1.2), encoded by NP_435497.1 or (NP_385284.1 and NP_387114.1) or (NP_435248.1 and NP_435249.1 and NP_435250.1).
Subsystem: Methane metabolism

- 5,6,7,8-Tetrahydrofolate + S Aminomethyldihydrolipoylprotein → 5,10-Methylenetetrahydrofolate + Ammonium + Dihydrolipolprotein in the cytosol. Glycine cleavage complex (EC 2.1.2.10), encoded by NP_384210.1 or (NP_384210.1 and NP_385654.1).
Subsystem: One carbon pool by folate

- (R)-S-Lactoylglutathione ⇌ Reduced glutathione + Methylglyoxal in the cytosol. Glyoxalase I; Ni-dependent (EC 4.4.1.5), encoded by NP_385825.1.
- ATP + D-Ribulose 5-phosphate → ADP + H+ + D-Ribulose 1,5-bisphosphate in the cytosol. Phosphoribulokinase (EC 2.7.1.19), no gene assigned.
Subsystem: Calvin cycle/Pentose phosphate pathway

- Hydroxymethylglutaryl CoA → Acetoacetate + Acetyl-CoA in the cytosol. Hydroxymethylglutaryl-CoA lyase (EC 4.1.3.4), encoded by NP_437244.1.
- 2-C-methyl-D-erythritol 2,4-cyclodiphosphate + NADPH → 1-hydroxy-2-methyl-2-(E)-butenyl 4-diphosphate + H2O + NADP+ in the cytosol. 2C-methyl-D-erythritol 2,4 cyclodiphosphate dehydratase, encoded by NP_387377.1.
Subsystem: Terpenoid backbone biosynthesis

- Potassium [cytosol] + H+ [extracellular space] → H+ [cytosol] + Potassium [extracellular space]. Potassium transport out via proton antiport, encoded by NP_385099.1 or NP_385100.1 or NP_385101.1 or NP_385103.1 or NP_385104.1 or NP_387016.1.
Subsystem: Channel-type facilitator

- H2O + Maltose → 2 D-Glucose in the cytosol. Alpha glucosidase (EC 3.2.1.20), encoded by NP_384804.1 or NP_386512.1.
Subsystem: Starch and sucrose metabolism

- D-Glucose 6-phosphate → 1D-myo-Inositol 1-phosphate in the cytosol. Myo Inositol 1 phosphate synthase (EC 5.5.1.4), encoded by NP_436779.1 or NP_437308.1.
Subsystem: Inositol phosphate metabolism

- CoA + NAD+ + Propanal ⇌ H+ + NADH + Propanoyl-CoA in the cytosol. Methylmalonate-semialdehyde dehydrogenase (propanol) (EC 1.2.1.87), encoded by NP_384832.1.
Subsystem: 1 2 Propanediol Catabolism

- CoA + Malonate semialdehyde + NAD+ → Acetyl-CoA + CO2 + NADH in the cytosol. Methylmalonate-semialdehyde dehydrogenase (malonic semialdehyde) (EC 1.2.1.27), encoded by NP_384832.1.
Subsystem: Inositol Metabolism

- NAD+ + D-Mannitol → D-Fructose + H+ + NADH in the cytosol. Mannitol dehydrogenase (fructose) (EC 1.1.1.67), encoded by NP_385683.1.
- NAD+ + D-Mannitol ⇌ H+ + D-Mannose + NADH in the cytosol. Mannitol dehydrogenase (EC 1.1.1.255), encoded by NP_385683.1.
Subsystem: Mannitol Metabolism

- Maltoheptaose → Maltooligosyltrehalose in the cytosol. MOTS, encoded by NP_438026.1.
- H2O + Maltooligosyltrehalose → Maltopentaose + Trehalose in the cytosol. MOTH, no gene assigned.
Subsystem: Sugar Metabolism

- ATP + Deamino-NAD+ + L-Glutamine + H2O → AMP + L-Glutamate + H+ + NAD+ + Diphosphate in the cytosol. Nicotinate-mononucleotide adenylyltransferase (EC 6.3.5.1), encoded by NP_385952.1 or NP_437897.1.
- Phosphate + N Ribosylnicotinamide C11H15N2O5 ⇌ H+ + Nicotinamide + Alpha-D-Ribose 1-phosphate in the cytosol. Purine nucleoside phosphorylase (EC 2.4.2.1), encoded by NP_384235.1.
Subsystem: NAD Metabolism

- H+ + Nicotinate + 5-Phospho-alpha-D-ribose 1-diphosphate → Nicotinate D-ribonucleotide + Diphosphate in the cytosol. NAPRTase (EC 2.4.2.11), encoded by NP_384686.1.
Subsystem: Nicotinate and nicotinamide metabolism

- H+ + Ammonia ⇌ Ammonium in the cytosol. Ammomnium proton dissociation, spontaneous (no gene).
Subsystem: Other

- ATP + H2O → ADP + H+ + Phosphate in the cytosol. Nucleoside-triphosphatase (ATP) (EC 3.6.4.9), encoded by NP_384288.1 or NP_386841.1.
- ATP + H2O → ADP + H+ + Phosphate in the cytosol. ATP maintenance requirement (EC 3.6.1.15, 3.6.1.3, 3.6.1.5), spontaneous (no gene).
Subsystem: Biomass and maintenance functions

- ATP + 2 H2O + 5-Oxoproline → ADP + L-Glutamate + H+ + Phosphate in the cytosol. 5-Oxoproline amidohydrolase (ATP-hydrolysing) (ir) (EC 3.5.2.9), encoded by NP_436566.1.
Subsystem: Glutathione metabolism

- H+ + Pyruvate + Lipoamide → CO2 + S-Acetyldihydrolipoamide in the cytosol. Pyruvate dehydrogenase (lipoamide) (EC 1.2.4.1), encoded by NP_385556.1.
- CoA + S-Acetyldihydrolipoamide ⇌ Acetyl-CoA + Dihydrolipoamide in the cytosol. Pyruvate dehydrogenase (dihydrolipoamide) reversible (EC 2.3.1.12), no gene assigned.
Subsystem: Gluconeogenesis

- H2 + O2 + Phenylacetyl-CoA → 1,2-Dihydroxy-1,2-dihydrophenylacetyl-CoA in the cytosol. Phenylacetyl-CoA oxygenase/reductase, encoded by (NP_384977.1 and NP_385837.1 and NP_438097.1 and NP_438098.1 and NP_438099.1) or (NP_438095.1 and NP_438096.1 and NP_438097.1 and NP_438098.1 and NP_438099.1).
Subsystem: Phenylalanine metabolism

- ATP + Diphosphate → ADP + Inorganic triphosphate in the cytosol. Polyphosphate kinase, encoded by NP_385293.1 or NP_435600.1.
- ATP + Phosphate → ADP + Diphosphate in the cytosol. Polyphosphate kinase, encoded by NP_435600.1.
Subsystem: Respiration

- O2 + Pyridoxine → Hydrogen peroxide + Pyridoxal in the cytosol. Pyridoxine oxidase (EC 1.4.3.5), encoded by NP_385001.1.
Subsystem: Vitamin B6 metabolism

- H2O + Raffinose → D-Fructose + Melibiose in the periplasm. Raffinose hydrolase (EC 3.2.1.26), no gene assigned.
Subsystem: Alternate Carbon source

- O2 + D-Ribulose 1,5-bisphosphate → 2-Phosphoglycolate + 3-Phospho-D-glycerate + 2 H+ in the cytosol. Ribulose-bisphosphate carboxylase (EC 4.1.1.39), encoded by NP_436730.1 and NP_436731.1.
Subsystem: Carbon fixation

- ATP + D-Ribulose → ADP + H+ + D-Ribulose 5-phosphate in the cytosol. RBK Dr (EC 2.7.1.16, 2.7.1.47), encoded by NP_386544.1.
Subsystem: Pentose and glucuronate interconversions

- H+ [extracellular space] + D-Sorbitol [extracellular space] → H+ [cytosol] + D-Sorbitol [cytosol]. D sorbitol transport in via proton symport, no gene assigned.
Subsystem: Secondary transporters

- Isochorismate + Succinic semialdehyde → 2-Succinyl-6-hydroxy-2,4-cyclohexadiene-1-carboxylate + Pyruvate in the cytosol. SHCHCS, no gene assigned.
Subsystem: Cofactor Metabolism

- Pyruvate + L-Serine ⇌ L-Alanine + Hydroxypyruvate in the cytosol. Serine-pyruvate aminotransferase (EC 2.6.1.51), encoded by NP_436411.1.
Subsystem: Alanine, aspartate and glutamate metabolism

- H+ + NADPH + Succinyl-CoA ⇌ CoA + NADP+ + Succinic semialdehyde in the cytosol. Succinyl-coA reductase (NADPH) (EC 1.2.1.76), encoded by NP_384120.1.
Subsystem: Oxidoreduction of electron transfer metabolites

- ATP [cytosol] + H2O [cytosol] + Succinate [extracellular space] → ADP [cytosol] + H+ [cytosol] + Phosphate [cytosol] + Succinate [cytosol]. Succinate transport via ABC system, encoded by NP_437807.1.
Subsystem: SUCC transport

- Hydrogen peroxide + Reduced thioredoxin → 2 H2O + Oxidized thioredoxin in the cytosol. Hydrogen peroxide reductase (thioredoxin) (EC 1.11.1.16), encoded by (NP_384139.1 and NP_385847.1) or (NP_385847.1 and NP_387290.1).
Subsystem: Cofactor and Prosthetic Group Metabolism

- 2-Oxoglutarate + L-Tryptophan ⇌ L-Glutamate + Indolepyruvate in the cytosol. Tryptophan transaminase (EC 2.6.1.27), encoded by NP_384661.1 or NP_386078.1 or NP_386168.1 or NP_386609.1 or NP_436999.1.
Subsystem: Tryptophan metabolism

- 2 H+ + H2O + Urea → CO2 + 2 Ammonium in the cytosol. Urease (EC 3.5.1.5), encoded by NP_386576.1 and NP_386579.1 and NP_386581.1.
Subsystem: UREA CYCLE